Cardiolipin Biosynthesis CL(14:1(11Z)/16:1(11Z)/14:1(11Z)/16:1(9Z)) (SMP0009202, PW010060)

Organism: Saccharomyces cerevisiae
Category: Metabolic

Description:
The biosynthesis of cardiolipin (CL) begins in the endoplasmic reticulum. Glycerone phosphate interacts with an NADPH resulting in the release of NADP and glycerol 3-phosphate. Glycerol 3-phosphate reacts with glycerol-3-phosphate O-acyltransferase resulting in the release of 1-acyl-sn-glycerol 3-phosphate (lysophosphatidic acid or LysoPA). The resulting compound reacts with an acyl-CoA via lysophosphatidate acyltransferase, resulting in the release of a phosphatidic acid (PA or 1,2-diacyl-sn-glycerol 3-phosphate). Phosphatidic acid is transported to the mitochondrial outer membrane. Once in, it gets transported into the mitochondrial inner membrane. The phosphatidic acid reacts with cytidine triphosphate through a phosphatidate cytidyltransferase resulting in the release of a CDP-diacylglycerol (CDP-DG). The resulting compound reacts with a glycerol 3-phosphate through a CDP-diacylglycerol-glycerol-3-phosphate 3-phosphatidyltransferase resulting in the release of cytidine monophosphate and phosphatidylglycerophosphate (PGP). PGP reacts with phosphatidylglycerophosphatase GEP4 resulting in the release of phosphatidylglycerol (PG). PG reacts with a CDP-DG through a cardiolipin synthase resulting in the release of CL and cytidine monophosphate. Cardiolipin remodelling begins with the removal of an acyl chain to form 1-monolysocardiolipin (1-MLCL) via the lipase Cld1p. This is followed by the enzyme Taz1p transferring an acyl chain from a phospholipid (e.g. phosphatidylcholine) to reform cardiolipin.

Reactions:
1. Hydrogen Ion + Glycerone phosphate + NADPH => NADP + Glycerol 3-phosphate
2. (2E)-Hexadecenoyl-CoA + Glycerol 3-phosphate => Coenzyme A + 1-palmitoylglycerol 3-phosphate; catalyst: Glycerol-3-phosphate O-acyltransferase (GPT2, SCT1)
3. Palmityl-CoA + 1-palmitoylglycerol 3-phosphate => Coenzyme A + PA(14:1(11Z)/16:1(11Z)); catalyst: oleoyl-CoA: lysophosphatidate acyltransferase (LOA1, ALE1, TGL4, SLC1, TGL5)
4. Transport: PA(14:1(11Z)/16:1(11Z)) [Endoplasmic Reticulum] => PA(14:1(11Z)/16:1(11Z)) [Mitochondrial Outer Membrane]; transporter: ERMES COMPLEX (MMM1, MDM12, MDM10, MDM34)
5. Transport: PA(14:1(11Z)/16:1(11Z)) [Mitochondrial Outer Membrane] => PA(14:1(11Z)/16:1(11Z)) [Inner Membrane]; transporter: Ups1/Mdm35p heterodimer (UPS1, MDM35)
6. Cytidine triphosphate + Hydrogen Ion + PA(14:1(11Z)/16:1(11Z)) => CDP-DG(14:1(11Z)/16:1(11Z)) + Pyrophosphate; catalyst: Phosphatidate cytidylyltransferase (CDS1, TAM41); EC 2.7.7.41
7. CDP-DG(14:1(11Z)/16:1(11Z)) + Glycerol 3-phosphate => Cytidine monophosphate + Hydrogen Ion + PGP(14:1(11Z)/16:1(11Z)); catalyst: CDP-diacylglycerol--glycerol-3-phosphate 3-phosphatidyltransferase (PGS1); EC 2.7.8.5
8. Water + PGP(14:1(11Z)/16:1(11Z)) => PG(14:1(11Z)/16:1(11Z)) + Phosphate; catalyst: Phosphatidylglycerophosphatase GEP4, mitochondrial (GEP4); EC 3.1.3.27
9. PG(14:1(11Z)/16:1(11Z)) + CDP-DG(14:1(11Z)/16:1(9Z)) => Cytidine monophosphate + CL(14:1(11Z)/16:1(11Z)/14:1(11Z)/16:1(9Z)) + Hydrogen Ion; catalyst: Cardiolipin synthase (CMP-forming) (CRD1); EC 2.7.8.41
10. CL(14:1(11Z)/16:1(11Z)/14:1(11Z)/16:1(9Z)) => CL(14:1(11Z)/16:1(11Z)/14:1(11Z)/16:1(9Z)) (the change is not specified)
11. CL(14:1(11Z)/16:1(11Z)/14:1(11Z)/16:1(9Z)) => 1-MLCL(0:0/16:0/16:0/16:0); catalyst: lipase Cldp1 (CENPK1137D_3078)
12. 1-MLCL(0:0/16:0/16:0/16:0) => 2-MLCL(16:0/16:0/16:0/0:0)
13. 2-MLCL(16:0/16:0/16:0/0:0) => 2-MLCL(16:0/16:0/16:0/0:0) (the change is not specified)
14. 2-MLCL(16:0/16:0/16:0/0:0) => CL(14:1(11Z)/16:1(11Z)/14:1(11Z)/16:1(9Z)); catalyst: transacylase Taz1p (CENPK1137D_1833)

Proteins:
Glycerol-3-phosphate O-acyltransferase 2 (GPT2, P36148); Glycerol-3-phosphate O-acyltransferase 1 (SCT1, P32784); acyl-CoA:lyso-phospholipid acyltransferase (ALE1, Q08548); Probable 1-acyl-sn-glycerol-3-phosphate acyltransferase (SLC1, P33333); Lipase 4 (TGL4, P36165); Lysophosphatidic acid:oleoyl-CoA acyltransferase 1 (LOA1, Q06508); Lipase 5 (TGL5, Q12043); CDP-diacylglycerol--glycerol-3-phosphate 3-phosphatidyltransferase (PGS1, P25578); Phosphatidate cytidylyltransferase, mitochondrial (TAM41, P53230); Phosphatidylglycerophosphatase GEP4, mitochondrial (GEP4, P38812); Protein UPS1, mitochondrial (UPS1, Q05776); Mitochondrial distribution and morphology protein 34 (MDM34, P53083); Phosphatidate cytidylyltransferase (CDS1, P38221); Mitochondrial distribution and morphology protein 35 (MDM35, O60200); Maintenance of mitochondrial morphology protein 1 (MMM1, P41800); Mitochondrial distribution and morphology protein 10 (MDM10, P18409); Mitochondrial distribution and morphology protein 12 (MDM12, Q92328); Cardiolipin synthase (CMP-forming) (CRD1, Q07560); lipase Cldp1 (CENPK1137D_3078, N1P9W4); transacylase Taz1p (CENPK1137D_1833, N1NWI7)

Metabolites:
(2E)-Hexadecenoyl-CoA; 1-MLCL(0:0/16:0/16:0/16:0); 1-palmitoylglycerol 3-phosphate; 2-MLCL(16:0/16:0/16:0/0:0); CDP-DG(14:1(11Z)/16:1(11Z)); CDP-DG(14:1(11Z)/16:1(9Z)); CL(14:1(11Z)/16:1(11Z)/14:1(11Z)/16:1(9Z)); Coenzyme A; Cytidine monophosphate; Cytidine triphosphate; Glycerol 3-phosphate; Glycerone phosphate; Hydrogen Ion; NADP; NADPH; PA(14:1(11Z)/16:1(11Z)); PG(14:1(11Z)/16:1(11Z)); PGP(14:1(11Z)/16:1(11Z)); Palmityl-CoA; Phosphate; Pyrophosphate; Water